One carbon pool by folate in Anaeromyxobacter dehalogenans 2CP-1
Subsystem of KBase model GCF_000022145.1, a genome-scale metabolic model of Anaeromyxobacter dehalogenans 2CP-1. It holds 7 reactions and 4 genes.
The model file names no subsystems; reactions are grouped by the subsystem or pathway that their identifiers have in BiGG, VMH, KEGG or MetaCyc, so a group may be only a fragment of its pathway.

1. 5-methyltetrahydrofolate:NADP+ oxidoreductase, EC 1.5.1.20
   NADP + 5-Methyltetrahydrofolate <-> NADPH + H+ + 5-10-Methylenetetrahydrofolate  (cytosol)
   Genes: A2CP1_RS14435

2. 5,10-methylenetetrahydrofolate:NADP+ oxidoreductase, EC 1.5.1.5
   NADP + 5-10-Methylenetetrahydrofolate <-> NADPH + 5-10-Methenyltetrahydrofolate  (cytosol)
   Genes: A2CP1_RS13655

3. 5,10-Methenyltetrahydrofolate 5-hydrolase(decyclizing), EC 3.5.4.9
   H2O + 5-10-Methenyltetrahydrofolate <-> H+ + 10-Formyltetrahydrofolate  (cytosol)
   Genes: A2CP1_RS13655

4. 5-methyltetrahydrofolate:NAD+ oxidoreductase, EC 1.5.1.20
   NAD + 5-Methyltetrahydrofolate <-> NADH + H+ + 5-10-Methylenetetrahydrofolate  (cytosol)
   Genes: A2CP1_RS14435

5. 5-Formyltetrahydrofolate cyclo-ligase (ADP-forming), EC 6.3.3.2
   ATP + 5-Formyltetrahydrofolate -> ADP + Phosphate + 5-10-Methenyltetrahydrofolate  (cytosol)
   Genes: A2CP1_RS05860

6. 5,6,7,8-Tetrahydrofolate:NADP+ oxidoreductase, EC 1.5.1.3
   NADP + Tetrahydrofolate <-> NADPH + H+ + Dihydrofolate  (cytosol)
   Genes: A2CP1_RS18280

7. Dihydrofolate:NADP+ oxidoreductase, EC 1.5.1.3
   NADP + Dihydrofolate <-> NADPH + H+ + Folate  (cytosol)
   Genes: A2CP1_RS18280